iFF708 (Sophlechim/Modelagem-in-silico-de-plataformas-microbianas-em-escala-gen-mica): Folate metabolism
Organism: Saccharomyces cerevisiae S288C
18 reactions and 9 genes.

- NADPH_C21H30N7O17P3 + dihydrofolate_C19H21N7O6 -> NADP(+)_C21H28N7O17P3 + tetrahydrofolate_C19H23N7O6 in the mitochondrion. Dihydrofolate reductase (EC 1.5.1.3), encoded by DFR1.
- ATP_C10H16N5O13P3 + 10-formyltetrahydrofolate_C20H23N7O7 -> phosphate_H3O4P + 5-methyltetrahydrofolate_C20H25N7O6 + ADP_C10H15N5O10P2 in the mitochondrion. 5-formyltetrahydrofolate cyclo-ligase (EC 6.3.3.2), no gene assigned.
- 10-formyltetrahydrofolate_C20H23N7O7 + ATP_C10H16N5O13P3 -> phosphate_H3O4P + 5-methyltetrahydrofolate_C20H25N7O6 + ADP_C10H15N5O10P2 in the cytosol. 5-formyltetrahydrofolate cyclo-ligase (EC 6.3.3.2), no gene assigned.
- L-glutamate_C5H9NO4 + ATP_C10H16N5O13P3 + tetrahydrofolate_C19H23N7O6 <-> phosphate_H3O4P + tetrahydrofolyl-(Glu)n_C24H30N8O9 + ADP_C10H15N5O10P2 in the cytosol. Folylpolyglutamate synthase (EC 6.3.2.17), encoded by MET7.
- L-glutamate_C5H9NO4 + ATP_C10H16N5O13P3 + tetrahydrofolate_C19H23N7O6 <-> phosphate_H3O4P + tetrahydrofolyl-(Glu)n_C24H30N8O9 + ADP_C10H15N5O10P2 in the cytosol. Probable folylpolyglutamate synthase (EC 6.3.2.17), encoded by RMA1.
- L-glutamate_C5H9NO4 + ATP_C10H16N5O13P3 + tetrahydrofolate_C19H23N7O6 <-> phosphate_H3O4P + tetrahydrofolyl-(Glu)n_C24H30N8O9 + ADP_C10H15N5O10P2 in the cytosol. Folylpolyglutamate synthase (EC 6.3.2.17), encoded by FOL3.
- chorismate_C10H10O6 + L-glutamine_C5H10N2O3 -> L-glutamate_C5H9NO4 + 4-amino-4-deoxychorismate_C10H11NO5 in the cytosol. Aminodeoxychorismate synthase (EC 2.6.1.85), encoded by ABZ1.
- 4-amino-4-deoxychorismate_C10H11NO5 -> pyruvate_C3H4O3 + 4-aminobenzoate_C7H7NO2 in the cytosol. Aminodeoxychorismate lyase (EC 4.-.-.-), no gene assigned.
- (2-amino-4-hydroxy-7,8-dihydropteridin-6-yl)methyl trihydrogen diphosphate_C7H11N5O8P2 + 4-aminobenzoate_C7H7NO2 -> dihydropteroate_C14H14N6O3 + diphosphate_H4O7P2 in the cytosol. Dihydropteroate synthase (EC 2.5.1.15), encoded by FOL1.
- dihydropteroate_C14H14N6O3 + L-glutamate_C5H9NO4 + ATP_C10H16N5O13P3 -> phosphate_H3O4P + ADP_C10H15N5O10P2 + dihydrofolate_C19H21N7O6 in the cytosol. Dihydrofolate synthase (EC 6.3.2.12), no gene assigned.
- NADPH_C21H30N7O17P3 + dihydrofolate_C19H21N7O6 -> NADP(+)_C21H28N7O17P3 + tetrahydrofolate_C19H23N7O6 in the cytosol. Dihydrofolate reductase (EC 1.5.1.3), encoded by DFR1.
- 2-amino-6-(hydroxymethyl)-7,8-dihydropteridin-4-ol_C7H9N5O2 + 4-aminobenzoate_C7H7NO2 -> dihydropteroate_C14H14N6O3 in the cytosol. Dihydropteroate synthase (EC 2.5.1.15), encoded by FOL1.
- GTP_C10H16N5O14P3 -> 7,8-dihydroneopterin 3'-triphosphate_C9H16N5O13P3 + formate_CH2O2 in the cytosol. GTP cyclohydrolase 1 (EC 3.5.4.16), encoded by FOL2.
- 7,8-dihydroneopterin 3'-triphosphate_C9H16N5O13P3 -> 3 phosphate_H3O4P + 7,8-dihydroneopterin_C9H13N5O4 in the cytosol. Alkaline phosphatase (EC 3.1.3.1), encoded by PHO8.
- 7,8-dihydroneopterin_C9H13N5O4 -> 2-amino-6-(hydroxymethyl)-7,8-dihydropteridin-4-ol_C7H9N5O2 + glycolaldehyde_C2H4O2 in the cytosol. Dihydroneopterin aldolase (EC 4.1.2.25), encoded by FOL1.
- 2-amino-6-(hydroxymethyl)-7,8-dihydropteridin-4-ol_C7H9N5O2 + ATP_C10H16N5O13P3 -> (2-amino-4-hydroxy-7,8-dihydropteridin-6-yl)methyl trihydrogen diphosphate_C7H11N5O8P2 + AMP_C10H14N5O7P in the cytosol. 2-amino-4-hydroxy-6-hydroxymethyldihydropteridine pyrophosphokinase (EC 2.7.6.3), encoded by FOL1.
- 7,8-dihydroneopterin 3'-triphosphate_C9H16N5O13P3 -> 7,8-dihydroneopterin 3'-phosphate_C9H14N5O7P + diphosphate_H4O7P2 in the cytosol. Dihydroneopterin triphosphate pyrophosphorylase (EC 3.6.1.-), no gene assigned.
- 7,8-dihydroneopterin 3'-phosphate_C9H14N5O7P -> phosphate_H3O4P + 7,8-dihydroneopterin_C9H13N5O4 in the cytosol. ATPase GET3 (EC 3.6.3.16), encoded by GET3.

Genes: MET7, PHO8, DFR1, RMA1, FOL1, ABZ1, GET3, FOL3, FOL2